One subsystem of Path2Models BMID000000140737, a genome-scale metabolic model of Prosthecochloris vibrioformis (strain DSM 265): 26 reactions and 34 genes.
The model assigns no subsystems; reactions are grouped by the KEGG pathway of their KEGG reaction, so a group may be only a fragment of its pathway. Arrows are two-way because the pipeline did not curate directions.

1. 5-phosphoribosylamine:diphosphate phospho-alpha-D-ribosyltransferase (glutamate-amidating), EC 2.4.2.14
   H2O + L-glutamine zwitterion + 5-phosphoribosyl diphosphate ⇌ diphosphate(3-) + 5-phosphonato-D-ribosylaminium(1-) + L-glutamate  (intracellular)
   Genes: Cvib_0477 or MetaCyc_GHNQ_487_MONOMER

2. hydrogen-carbonate:L-glutamine amido-ligase (ADP-forming, carbamate-phosphorylating), EC 6.3.5.5
   H2O + 2 ATP + L-glutamine zwitterion + bicarbonate ⇌ 2 H(+) + carbamoyl phosphate(2-) + 2 ADP + L-glutamate + phosphate  (intracellular)
   Genes: Cvib_0222 or Cvib_1383 or Cvib_1440 or MetaCyc_GHNQ_1421_MONOMER or MetaCyc_GHNQ_1478_MONOMER or MetaCyc_GHNQ_230_MONOMER

3. carbamoyl-phosphate:L-aspartate carbamoyltransferase, EC 2.1.3.2
   H(+) + N-carbamoyl-L-aspartate(2-) + phosphate ⇌ carbamoyl phosphate(2-) + L-aspartate(1-)  (intracellular)
   Genes: Cvib_0548 or MetaCyc_GHNQ_559_MONOMER

4. IMP:L-aspartate ligase (GDP-forming), EC 6.3.4.4
   H(+) + IMP(2-) + L-aspartate(1-) + GTP ⇌ 2 H(+) + GDP(2-) + N(6)-(1,2-dicarboxylatoethyl)-AMP(4-) + phosphate  (intracellular)
   Genes: Cvib_0279 or MetaCyc_GHNQ_288_MONOMER

5. N6-(1,2-dicarboxyethyl)AMP AMP-lyase (fumarate-forming), EC 4.3.2.2
   AMP + fumarate(2-) ⇌ N(6)-(1,2-dicarboxylatoethyl)-AMP(4-)  (intracellular)
   Genes: Cvib_0800 or MetaCyc_GHNQ_817_MONOMER

6. L-aspartate:L-glutamine amido-ligase (AMP-forming), EC 6.3.5.4
   H2O + ATP + L-glutamine zwitterion + L-aspartate(1-) ⇌ H(+) + diphosphate(3-) + AMP + L-asparagine zwitterion + L-glutamate  (intracellular)
   Genes: Cvib_0642 or Cvib_0559 or Cvib_1478

7. L-aspartate:ammonia ligase (AMP-forming), EC 6.3.1.1, 6.3.5.4
   H(+) + diphosphate(3-) + AMP + L-asparagine zwitterion ⇌ NH4(+) + ATP + L-aspartate(1-)  (intracellular)
   Genes: Cvib_0642

8. L-Aspartic acid:oxygen oxidoreductase (deaminating), EC 1.4.3.15, 1.4.3.16, 1.4.3.2
   H2O + dioxygen + L-aspartate(1-) ⇌ NH4(+) + hydrogen peroxide + oxaloacetate  (intracellular)
   Genes: Cvib_1210

9. L-Alanine:NAD+ oxidoreductase (deaminating), EC 1.4.1.1
   H2O + L-alanine zwitterion + NAD(+) ⇌ H(+) + NADH(2-) + NH4(+) + pyruvate  (intracellular)
   Genes: Cvib_1152 or MetaCyc_GHNQ_1186_MONOMER

10. Succinate-semialdehyde:NAD+ oxidoreductase, EC 1.2.1.16, 1.2.1.24
   2 H(+) + NADH(2-) + succinate(2-) ⇌ 4-oxobutanoate + H2O + NAD(+)  (intracellular)
   Genes: Cvib_0412

11. L-glutamate:NAD+ oxidoreductase (transaminating), EC 1.4.1.14
   H(+) + NADH(2-) + 2-oxoglutarate + L-glutamine zwitterion ⇌ NAD(+) + 2 L-glutamate  (intracellular)
   Genes: Cvib_0559 or Cvib_1478 or Cvib_0768 or Cvib_0642 or MetaCyc_GHNQ_569_MONOMER or MetaCyc_GHNQ_570_MONOMER

12. L-Aspartate:2-oxoglutarate aminotransferase, EC 2.6.1.1
   oxaloacetate + L-glutamate ⇌ 2-oxoglutarate + L-aspartate(1-)  (intracellular)
   Genes: Cvib_0768 or MetaCyc_GHNQ_863_MONOMER

13. L-Glutamate:NADP+ oxidoreductase (transaminating), EC 1.4.1.13
   H(+) + 2-oxoglutarate + L-glutamine zwitterion + NADPH ⇌ NADP(+) + 2 L-glutamate  (intracellular)
   Genes: Cvib_0559 or Cvib_1478 or Cvib_0768 or Cvib_0642 or MetaCyc_GHNQ_42_MONOMER

14. L-Glutamate:ammonia ligase (ADP-forming), EC 6.3.1.2
   H(+) + L-glutamine zwitterion + ADP + phosphate ⇌ NH4(+) + ATP + L-glutamate  (intracellular)
   Genes: Cvib_1230 or MetaCyc_GHNQ_1268_MONOMER

15. L-glutamine:D-fructose-6-phosphate isomerase (deaminating), EC 2.6.1.16
   L-glutamine zwitterion + beta-D-fructofuranose 6-phosphate(2-) ⇌ 2-ammonio-2-deoxy-D-glucopyranose 6-phosphate(1-) + L-glutamate  (intracellular)
   Genes: Cvib_0141 or MetaCyc_GHNQ_143_MONOMER

16. L-Glutamine amidohydrolase, EC 1.4.1.13, 1.4.7.1, 3.5.1.2, 3.5.1.38, 4.3.3.6, 6.3.5.4, 6.3.5.5
   H2O + L-glutamine zwitterion ⇌ NH4(+) + L-glutamate  (intracellular)
   Genes: Cvib_1230 or MetaCyc_GHNQ_42_MONOMER or MetaCyc_GHNQ_1421_MONOMER or MetaCyc_GHNQ_1478_MONOMER or MetaCyc_GHNQ_230_MONOMER

17. L-glutamate:NAD+ oxidoreductase (deaminating), EC 1.4.1.2, 1.4.1.3, 1.4.1.4
   H2O + NAD(+) + L-glutamate ⇌ H(+) + NADH(2-) + NH4(+) + 2-oxoglutarate  (intracellular)
   Genes: Cvib_0559 or Cvib_0768 or Cvib_1478

18. L-Glutamate:NADP+ oxidoreductase (deaminating), EC 1.4.1.13, 1.4.1.2, 1.4.1.3, 1.4.1.4
   H2O + NADP(+) + L-glutamate ⇌ H(+) + NH4(+) + 2-oxoglutarate + NADPH  (intracellular)
   Genes: Cvib_0559 or Cvib_0768 or Cvib_1478 or MetaCyc_GHNQ_42_MONOMER

19. L-Alanine:2-oxoglutarate aminotransferase, EC 2.6.1.2
   pyruvate + L-glutamate ⇌ 2-oxoglutarate + L-alanine zwitterion  (intracellular)
   Genes: Cvib_1152 or Cvib_0768

20. L-Alanine:glyoxylate aminotransferase, EC 2.6.1.44
   pyruvate + glycine ⇌ L-alanine zwitterion + glyoxylate  (intracellular)
   Genes: Cvib_1152

21. L-alanine:oxaloacetate aminotransferase, EC 2.6.1.12
   pyruvate + L-aspartate(1-) ⇌ L-alanine zwitterion + oxaloacetate  (intracellular)
   Genes: Cvib_1152

22. L-Asparagine amidohydrolase, EC 3.5.1.1, 3.5.1.38, 3.5.5.4
   NH4(+) + L-aspartate(1-) ⇌ L-asparagine zwitterion + H2O  (intracellular)
   Genes: Cvib_0642

23. Carbon-dioxide:ammonia ligase (ADP-forming,carbamate-phosphorylating), EC 6.3.4.16
   3 H(+) + carbamoyl phosphate(2-) + 2 ADP + phosphate ⇌ CO(2) + NH4(+) + H2O + 2 ATP  (intracellular)
   Genes: MetaCyc_GHNQ_1421_MONOMER or MetaCyc_GHNQ_1478_MONOMER

24. Succinate-semialdehyde:NADP+ oxidoreductase, EC 1.2.1.16, 1.2.1.79
   2 H(+) + succinate(2-) + NADPH ⇌ 4-oxobutanoate + H2O + NADP(+)  (intracellular)
   Genes: Cvib_0412

25. L-Citrulline:L-aspartate ligase (AMP-forming), EC 6.3.4.5
   H(+) + diphosphate(3-) + AMP + (N(omega)-L-arginino)succinate(1-) ⇌ L-citrulline zwitterion + ATP + L-aspartate(1-)  (intracellular)
   Genes: Cvib_0882 or MetaCyc_GHNQ_899_MONOMER

26. 2-(Nomega-L-arginino)succinate arginine-lyase (fumarate-forming), EC 4.3.2.1
   L-argininium(1+) + fumarate(2-) ⇌ (N(omega)-L-arginino)succinate(1-)  (intracellular)
   Genes: Cvib_0883 or MetaCyc_GHNQ_900_MONOMER

Genes: Cvib_0477, MetaCyc_GHNQ_487_MONOMER, Cvib_0800, MetaCyc_GHNQ_817_MONOMER, Cvib_0279, MetaCyc_GHNQ_288_MONOMER, Cvib_0222, Cvib_1383, Cvib_1440, MetaCyc_GHNQ_1421_MONOMER, MetaCyc_GHNQ_1478_MONOMER, MetaCyc_GHNQ_230_MONOMER, Cvib_0548, MetaCyc_GHNQ_559_MONOMER, Cvib_0642, Cvib_0559, Cvib_1478, Cvib_1210, Cvib_0768, MetaCyc_GHNQ_863_MONOMER, Cvib_0882, MetaCyc_GHNQ_899_MONOMER, Cvib_0883, MetaCyc_GHNQ_900_MONOMER, Cvib_1152, MetaCyc_GHNQ_1186_MONOMER, Cvib_0412, MetaCyc_GHNQ_42_MONOMER, MetaCyc_GHNQ_569_MONOMER, MetaCyc_GHNQ_570_MONOMER, Cvib_1230, MetaCyc_GHNQ_1268_MONOMER, Cvib_0141, MetaCyc_GHNQ_143_MONOMER

Subsystem: Alanine, aspartate and glutamate metabolism